One subsystem of blankName (saracardoso/Metabolic_Models), a genome-scale metabolic model of Homo sapiens: 3 reactions and 1 gene.

- H2O + dephospho-CoA => AMP + 2 H+ + phosphopantetheine in the extracellular. Pyrophasphatase (Dephospho Coenzyme A, Extracellular), no gene assigned. Closed in the default model.
- H2O + phosphopantetheine => Pi + pantetheine in the extracellular. Phosphatase, Extracellular, no gene assigned. Closed in the default model.
- ATP + cysteine + D-4-phosphopantothenate => (R)-4-phosphopantothenoyl-cysteine + AMP + H+ + PPi in the cytosol. Phosphopantothenate-Cysteine Ligase (EC 3.1.3.4), encoded by PPCS.

Subsystem: CoA synthesis